A KEGG organism pathway
Organism: Tsuneonella dongtanensis (Prokaryotes > Bacteria > Alphaproteobacteria > Tsuneonella) (part 1 of 7)
The steps and any description are KEGG's general ones. This genome's genes are matched to them by orthology.

Reaction sequence 1
(1) Acetyl-[acyl-carrier protein] + Malonyl-[acyl-carrier protein] <=> Acetoacetyl-[acp]. Acetyl-[acyl-carrier protein] + Malonyl-[acyl-carrier protein] <=> Acetoacetyl-[acp] + CO2 + Acyl-carrier protein (R04355, EC 2.3.1.179). Catalysed by 3-oxoacyl-[acyl-carrier-protein] synthase II: fabF (A6F68_02526).
(2) Acetoacetyl-[acp] <=> (3R)-3-Hydroxybutanoyl-[acyl-carrier protein]. (3R)-3-Hydroxybutanoyl-[acyl-carrier protein] + NADP+ <=> Acetoacetyl-[acp] + NADPH + H+ (R04533, EC 1.1.1.100). Catalysed by 3-oxoacyl-[acyl-carrier protein] reductase: fabG_1 (A6F68_01723), fabG_3 (A6F68_01940), fabG_4 (A6F68_02003).
(3) (3R)-3-Hydroxybutanoyl-[acyl-carrier protein] <=> But-2-enoyl-[acyl-carrier protein]. (3R)-3-Hydroxybutanoyl-[acyl-carrier protein] <=> But-2-enoyl-[acyl-carrier protein] + H2O (R04428, EC 4.2.1.59). Catalysed by 3-hydroxyacyl-[acyl-carrier-protein] dehydratase: fabZ (A6F68_02560).
(4) But-2-enoyl-[acyl-carrier protein] <=> Butyryl-[acp]. Butyryl-[acp] + NAD+ <=> But-2-enoyl-[acyl-carrier protein] + NADH + H+ (R04429, EC 1.3.1.9). Catalysed by enoyl-[acyl-carrier protein] reductase I: fabI (A6F68_00390); enoyl-[acyl-carrier protein] reductase II: A6F68_00776. Alternatively: Butyryl-[acp] + NADP+ <=> But-2-enoyl-[acyl-carrier protein] + NADPH + H+ (R04430, EC 1.3.1.10). Catalysed by enoyl-[acyl-carrier protein] reductase I: fabI.
(5) Butyryl-[acp] + Malonyl-[acyl-carrier protein] <=> 3-Oxohexanoyl-[acp]. Butyryl-[acp] + Malonyl-[acyl-carrier protein] <=> 3-Oxohexanoyl-[acp] + CO2 + Acyl-carrier protein (R04952, EC 2.3.1.179). Catalysed by 3-oxoacyl-[acyl-carrier-protein] synthase II: fabF.
(6) 3-Oxohexanoyl-[acp] <=> (3R)-3-Hydroxyhexanoyl-[acyl-carrier protein]. (3R)-3-Hydroxyhexanoyl-[acyl-carrier protein] + NADP+ <=> 3-Oxohexanoyl-[acp] + NADPH + H+ (R04953, EC 1.1.1.100). Catalysed by 3-oxoacyl-[acyl-carrier protein] reductase: fabG_1, fabG_3, fabG_4.
(7) (3R)-3-Hydroxyhexanoyl-[acyl-carrier protein] <=> trans-Hex-2-enoyl-[acp]. (3R)-3-Hydroxyhexanoyl-[acyl-carrier protein] <=> trans-Hex-2-enoyl-[acp] + H2O (R04954, EC 4.2.1.59). Catalysed by 3-hydroxyacyl-[acyl-carrier-protein] dehydratase: fabZ.
(8) trans-Hex-2-enoyl-[acp] <=> Hexanoyl-[acp]. Hexanoyl-[acp] + NAD+ <=> trans-Hex-2-enoyl-[acp] + NADH + H+ (R04955, EC 1.3.1.9). Catalysed by enoyl-[acyl-carrier protein] reductase I: fabI; enoyl-[acyl-carrier protein] reductase II: A6F68_00776. Alternatively: Hexanoyl-[acp] + NADP+ <=> trans-Hex-2-enoyl-[acp] + NADPH + H+ (R04956, EC 1.3.1.10). Catalysed by enoyl-[acyl-carrier protein] reductase I: fabI.
(9) Hexanoyl-[acp] + Malonyl-[acyl-carrier protein] <=> 3-Oxooctanoyl-[acp]. Hexanoyl-[acp] + Malonyl-[acyl-carrier protein] <=> 3-Oxooctanoyl-[acp] + CO2 + Acyl-carrier protein (R04957, EC 2.3.1.179). Catalysed by 3-oxoacyl-[acyl-carrier-protein] synthase II: fabF.
(10) 3-Oxooctanoyl-[acp] <=> (3R)-3-Hydroxyoctanoyl-[acyl-carrier protein]. (3R)-3-Hydroxyoctanoyl-[acyl-carrier protein] + NADP+ <=> 3-Oxooctanoyl-[acp] + NADPH + H+ (R04536, EC 1.1.1.100). Catalysed by 3-oxoacyl-[acyl-carrier protein] reductase: fabG_1, fabG_3, fabG_4.
(11) (3R)-3-Hydroxyoctanoyl-[acyl-carrier protein] <=> trans-Oct-2-enoyl-[acp]. (3R)-3-Hydroxyoctanoyl-[acyl-carrier protein] <=> trans-Oct-2-enoyl-[acp] + H2O (R04537, EC 4.2.1.59). Catalysed by 3-hydroxyacyl-[acyl-carrier-protein] dehydratase: fabZ.
(12) trans-Oct-2-enoyl-[acp] <=> Octanoyl-[acp]. Octanoyl-[acp] + NAD+ <=> trans-Oct-2-enoyl-[acp] + NADH + H+ (R04958, EC 1.3.1.9). Catalysed by enoyl-[acyl-carrier protein] reductase I: fabI; enoyl-[acyl-carrier protein] reductase II: A6F68_00776. Alternatively: Octanoyl-[acp] + NADP+ <=> trans-Oct-2-enoyl-[acp] + NADPH + H+ (R04959, EC 1.3.1.10). Catalysed by enoyl-[acyl-carrier protein] reductase I: fabI.
(13) Octanoyl-[acp] + Malonyl-[acyl-carrier protein] <=> 3-Oxodecanoyl-[acp]. Octanoyl-[acp] + Malonyl-[acyl-carrier protein] <=> 3-Oxodecanoyl-[acp] + CO2 + Acyl-carrier protein (R04960, EC 2.3.1.179). Catalysed by 3-oxoacyl-[acyl-carrier-protein] synthase II: fabF.
(14) 3-Oxodecanoyl-[acp] <=> (3R)-3-Hydroxydecanoyl-[acyl-carrier protein]. (3R)-3-Hydroxydecanoyl-[acyl-carrier protein] + NADP+ <=> 3-Oxodecanoyl-[acp] + NADPH (R04534, EC 1.1.1.100). Catalysed by 3-oxoacyl-[acyl-carrier protein] reductase: fabG_1, fabG_3, fabG_4.
(15) (3R)-3-Hydroxydecanoyl-[acyl-carrier protein] <=> trans-Dec-2-enoyl-[acp]. (3R)-3-Hydroxydecanoyl-[acyl-carrier protein] <=> trans-Dec-2-enoyl-[acp] + H2O (R04535, EC 4.2.1.59). Catalysed by 3-hydroxyacyl-[acyl-carrier-protein] dehydratase: fabZ.
(16) trans-Dec-2-enoyl-[acp] <=> Decanoyl-[acp]. Decanoyl-[acp] + NAD+ <=> trans-Dec-2-enoyl-[acp] + NADH + H+ (R04961, EC 1.3.1.9). Catalysed by enoyl-[acyl-carrier protein] reductase I: fabI; enoyl-[acyl-carrier protein] reductase II: A6F68_00776. Alternatively: Decanoyl-[acp] + NADP+ <=> trans-Dec-2-enoyl-[acp] + NADPH + H+ (R04962, EC 1.3.1.10). Catalysed by enoyl-[acyl-carrier protein] reductase I: fabI.
(17) Decanoyl-[acp] + Malonyl-[acyl-carrier protein] <=> 3-Oxododecanoyl-[acp]. Decanoyl-[acp] + Malonyl-[acyl-carrier protein] <=> 3-Oxododecanoyl-[acp] + CO2 + Acyl-carrier protein (R04963, EC 2.3.1.179). Catalysed by 3-oxoacyl-[acyl-carrier-protein] synthase II: fabF.
(18) 3-Oxododecanoyl-[acp] <=> (3R)-3-Hydroxydodecanoyl-[acyl-carrier protein]. (3R)-3-Hydroxydodecanoyl-[acyl-carrier protein] + NADP+ <=> 3-Oxododecanoyl-[acp] + NADPH + H+ (R04964, EC 1.1.1.100). Catalysed by 3-oxoacyl-[acyl-carrier protein] reductase: fabG_1, fabG_3, fabG_4.
(19) (3R)-3-Hydroxydodecanoyl-[acyl-carrier protein] <=> trans-Dodec-2-enoyl-[acp]. (3R)-3-Hydroxydodecanoyl-[acyl-carrier protein] <=> trans-Dodec-2-enoyl-[acp] + H2O (R04965, EC 4.2.1.59). Catalysed by 3-hydroxyacyl-[acyl-carrier-protein] dehydratase: fabZ.
(20) trans-Dodec-2-enoyl-[acp] <=> Dodecanoyl-[acyl-carrier protein]. Dodecanoyl-[acyl-carrier protein] + NAD+ <=> trans-Dodec-2-enoyl-[acp] + NADH + H+ (R04724, EC 1.3.1.9). Catalysed by enoyl-[acyl-carrier protein] reductase I: fabI; enoyl-[acyl-carrier protein] reductase II: A6F68_00776. Alternatively: Dodecanoyl-[acyl-carrier protein] + NADP+ <=> trans-Dodec-2-enoyl-[acp] + NADPH + H+ (R04725, EC 1.3.1.10). Catalysed by enoyl-[acyl-carrier protein] reductase I: fabI.
(21) Dodecanoyl-[acyl-carrier protein] + Malonyl-[acyl-carrier protein] <=> 3-Oxotetradecanoyl-[acp]. Dodecanoyl-[acyl-carrier protein] + Malonyl-[acyl-carrier protein] <=> 3-Oxotetradecanoyl-[acp] + CO2 + Acyl-carrier protein (R04726, EC 2.3.1.179). Catalysed by 3-oxoacyl-[acyl-carrier-protein] synthase II: fabF.
(22) 3-Oxotetradecanoyl-[acp] <=> (3R)-3-Hydroxytetradecanoyl-[acyl-carrier protein]. (3R)-3-Hydroxytetradecanoyl-[acyl-carrier protein] + NADP+ <=> 3-Oxotetradecanoyl-[acp] + NADPH + H+ (R04566, EC 1.1.1.100). Catalysed by 3-oxoacyl-[acyl-carrier protein] reductase: fabG_1, fabG_3, fabG_4.
(23) (3R)-3-Hydroxytetradecanoyl-[acyl-carrier protein] <=> trans-Tetradec-2-enoyl-[acp]. (3R)-3-Hydroxytetradecanoyl-[acyl-carrier protein] <=> trans-Tetradec-2-enoyl-[acp] + H2O (R04568, EC 4.2.1.59). Catalysed by 3-hydroxyacyl-[acyl-carrier-protein] dehydratase: fabZ.
(24) trans-Tetradec-2-enoyl-[acp] <=> Tetradecanoyl-[acp]. Tetradecanoyl-[acp] + NAD+ <=> trans-Tetradec-2-enoyl-[acp] + NADH + H+ (R04966, EC 1.3.1.9). Catalysed by enoyl-[acyl-carrier protein] reductase I: fabI; enoyl-[acyl-carrier protein] reductase II: A6F68_00776. Alternatively: Tetradecanoyl-[acp] + NADP+ <=> trans-Tetradec-2-enoyl-[acp] + NADPH + H+ (R04967, EC 1.3.1.10). Catalysed by enoyl-[acyl-carrier protein] reductase I: fabI.
(25) Tetradecanoyl-[acp] + Malonyl-[acyl-carrier protein] <=> 3-Oxohexadecanoyl-[acp]. Tetradecanoyl-[acp] + Malonyl-[acyl-carrier protein] <=> 3-Oxohexadecanoyl-[acp] + CO2 + Acyl-carrier protein (R04968, EC 2.3.1.179). Catalysed by 3-oxoacyl-[acyl-carrier-protein] synthase II: fabF.
(26) 3-Oxohexadecanoyl-[acp] <=> (3R)-3-Hydroxypalmitoyl-[acyl-carrier protein]. (3R)-3-Hydroxypalmitoyl-[acyl-carrier protein] + NADP+ <=> 3-Oxohexadecanoyl-[acp] + NADPH + H+ (R04543, EC 1.1.1.100). Catalysed by 3-oxoacyl-[acyl-carrier protein] reductase: fabG_1, fabG_3, fabG_4.
(27) (3R)-3-Hydroxypalmitoyl-[acyl-carrier protein] <=> trans-Hexadec-2-enoyl-[acp]. (3R)-3-Hydroxypalmitoyl-[acyl-carrier protein] <=> trans-Hexadec-2-enoyl-[acp] + H2O (R04544, EC 4.2.1.59). Catalysed by 3-hydroxyacyl-[acyl-carrier-protein] dehydratase: fabZ.
(28) trans-Hexadec-2-enoyl-[acp] <=> Hexadecanoyl-[acp]. Hexadecanoyl-[acp] + NAD+ <=> trans-Hexadec-2-enoyl-[acp] + NADH + H+ (R04969, EC 1.3.1.9). Catalysed by enoyl-[acyl-carrier protein] reductase I: fabI; enoyl-[acyl-carrier protein] reductase II: A6F68_00776. Alternatively: Hexadecanoyl-[acp] + NADP+ <=> trans-Hexadec-2-enoyl-[acp] + NADPH + H+ (R04970, EC 1.3.1.10). Catalysed by enoyl-[acyl-carrier protein] reductase I: fabI.

Reaction sequence 2
(1) Palmitoyl-CoA <=> trans-Hexadec-2-enoyl-CoA. Palmitoyl-CoA + FAD <=> trans-Hexadec-2-enoyl-CoA + FADH2 (R01279, EC 1.3.8.7, 1.3.8.8). Catalysed by acyl-CoA dehydrogenase: mmgC_2 (A6F68_01119), acrC_3 (A6F68_01657), acd_1 (A6F68_01660), A6F68_02196, acrC_4 (A6F68_02335), bbsG (A6F68_02492); long-chain-acyl-CoA dehydrogenase: acrC_2 (A6F68_00915).
(2) trans-Hexadec-2-enoyl-CoA <=> (S)-3-Hydroxyhexadecanoyl-CoA. (S)-3-Hydroxyhexadecanoyl-CoA <=> trans-Hexadec-2-enoyl-CoA + H2O (R04738, EC 4.2.1.17). Catalysed by enoyl-CoA hydratase: echA8_3 (A6F68_02808).
(3) (S)-3-Hydroxyhexadecanoyl-CoA <=> 3-Oxopalmitoyl-CoA. (S)-3-Hydroxyhexadecanoyl-CoA + NAD+ <=> 3-Oxopalmitoyl-CoA + NADH + H+ (R04737, EC 1.1.1.35). Catalysed by 3-hydroxyacyl-CoA dehydrogenase: fadB (A6F68_02501).
(4) 3-Oxopalmitoyl-CoA <=> Tetradecanoyl-CoA + Acetyl-CoA. Tetradecanoyl-CoA + Acetyl-CoA <=> CoA + 3-Oxopalmitoyl-CoA (R03991, EC 2.3.1.16). Catalysed by acetyl-CoA acyltransferase: fadA_1 (A6F68_00329), pcaF (A6F68_02837).
(5) Tetradecanoyl-CoA <=> trans-Tetradec-2-enoyl-CoA. Tetradecanoyl-CoA + FAD <=> trans-Tetradec-2-enoyl-CoA + FADH2 (R03990, EC 1.3.8.7, 1.3.8.8). Catalysed by acyl-CoA dehydrogenase: mmgC_2, acrC_3, acd_1, A6F68_02196, acrC_4, bbsG; long-chain-acyl-CoA dehydrogenase: acrC_2.
(6) trans-Tetradec-2-enoyl-CoA <=> (S)-3-Hydroxytetradecanoyl-CoA. (S)-3-Hydroxytetradecanoyl-CoA <=> trans-Tetradec-2-enoyl-CoA + H2O (R04740, EC 4.2.1.17). Catalysed by enoyl-CoA hydratase: echA8_3.
(7) (S)-3-Hydroxytetradecanoyl-CoA <=> 3-Oxotetradecanoyl-CoA. (S)-3-Hydroxytetradecanoyl-CoA + NAD+ <=> 3-Oxotetradecanoyl-CoA + NADH (R04739, EC 1.1.1.35). Catalysed by 3-hydroxyacyl-CoA dehydrogenase: fadB.
(8) 3-Oxotetradecanoyl-CoA <=> Lauroyl-CoA + Acetyl-CoA. Lauroyl-CoA + Acetyl-CoA <=> CoA + 3-Oxotetradecanoyl-CoA (R03858, EC 2.3.1.16). Catalysed by acetyl-CoA acyltransferase: fadA_1, pcaF.
(9) Lauroyl-CoA <=> 2-trans-Dodecenoyl-CoA. Lauroyl-CoA + FAD <=> 2-trans-Dodecenoyl-CoA + FADH2 (R03857, EC 1.3.8.7, 1.3.8.8). Catalysed by acyl-CoA dehydrogenase: mmgC_2, acrC_3, acd_1, A6F68_02196, acrC_4, bbsG; long-chain-acyl-CoA dehydrogenase: acrC_2.
(10) 2-trans-Dodecenoyl-CoA <=> (S)-3-Hydroxydodecanoyl-CoA. (S)-3-Hydroxydodecanoyl-CoA <=> 2-trans-Dodecenoyl-CoA + H2O (R04170, EC 4.2.1.17). Catalysed by enoyl-CoA hydratase: echA8_3.
(11) (S)-3-Hydroxydodecanoyl-CoA <=> 3-Oxododecanoyl-CoA. (S)-3-Hydroxydodecanoyl-CoA + NAD+ <=> 3-Oxododecanoyl-CoA + NADH + H+ (R04741, EC 1.1.1.35). Catalysed by 3-hydroxyacyl-CoA dehydrogenase: fadB.
(12) 3-Oxododecanoyl-CoA <=> Decanoyl-CoA + Acetyl-CoA. Decanoyl-CoA + Acetyl-CoA <=> CoA + 3-Oxododecanoyl-CoA (R04742, EC 2.3.1.16). Catalysed by acetyl-CoA acyltransferase: fadA_1, pcaF.
(13) Decanoyl-CoA <=> trans-Dec-2-enoyl-CoA. Decanoyl-CoA + FAD <=> trans-Dec-2-enoyl-CoA + FADH2 (R04754, EC 1.3.8.7, 1.3.8.8). Catalysed by acyl-CoA dehydrogenase: mmgC_2, acrC_3, acd_1, A6F68_02196, acrC_4, bbsG; long-chain-acyl-CoA dehydrogenase: acrC_2.
(14) trans-Dec-2-enoyl-CoA <=> (S)-Hydroxydecanoyl-CoA. (S)-Hydroxydecanoyl-CoA <=> trans-Dec-2-enoyl-CoA + H2O (R04744, EC 4.2.1.17). Catalysed by enoyl-CoA hydratase: echA8_3.
(15) (S)-Hydroxydecanoyl-CoA <=> 3-Oxodecanoyl-CoA. (S)-Hydroxydecanoyl-CoA + NAD+ <=> 3-Oxodecanoyl-CoA + NADH + H+ (R04743, EC 1.1.1.35). Catalysed by 3-hydroxyacyl-CoA dehydrogenase: fadB.
(16) 3-Oxodecanoyl-CoA <=> Octanoyl-CoA + Acetyl-CoA. Octanoyl-CoA + Acetyl-CoA <=> CoA + 3-Oxodecanoyl-CoA (R03778, EC 2.3.1.16). Catalysed by acetyl-CoA acyltransferase: fadA_1, pcaF.
(17) Octanoyl-CoA <=> trans-Oct-2-enoyl-CoA. Octanoyl-CoA + FAD <=> trans-Oct-2-enoyl-CoA + FADH2 (R03777, EC 1.3.8.7, 1.3.8.8). Catalysed by acyl-CoA dehydrogenase: mmgC_2, acrC_3, acd_1, A6F68_02196, acrC_4, bbsG; long-chain-acyl-CoA dehydrogenase: acrC_2.
(18) trans-Oct-2-enoyl-CoA <=> (S)-3-Hydroxyoctanoyl-CoA. (S)-3-Hydroxyoctanoyl-CoA <=> trans-Oct-2-enoyl-CoA + H2O (R04746, EC 4.2.1.17). Catalysed by enoyl-CoA hydratase: echA8_3.
(19) (S)-3-Hydroxyoctanoyl-CoA <=> 3-Oxooctanoyl-CoA. (S)-3-Hydroxyoctanoyl-CoA + NAD+ <=> 3-Oxooctanoyl-CoA + NADH + H+ (R04745, EC 1.1.1.35). Catalysed by 3-hydroxyacyl-CoA dehydrogenase: fadB.
(20) 3-Oxooctanoyl-CoA <=> Hexanoyl-CoA + Acetyl-CoA. Hexanoyl-CoA + Acetyl-CoA <=> CoA + 3-Oxooctanoyl-CoA (R04747, EC 2.3.1.16). Catalysed by acetyl-CoA acyltransferase: fadA_1, pcaF.
(21) Hexanoyl-CoA <=> trans-Hex-2-enoyl-CoA. Hexanoyl-CoA + FAD <=> trans-Hex-2-enoyl-CoA + FADH2 (R04751, EC 1.3.8.7, 1.3.8.8). Catalysed by acyl-CoA dehydrogenase: mmgC_2, acrC_3, acd_1, A6F68_02196, acrC_4, bbsG; long-chain-acyl-CoA dehydrogenase: acrC_2.
(22) trans-Hex-2-enoyl-CoA <=> (S)-Hydroxyhexanoyl-CoA. (S)-Hydroxyhexanoyl-CoA <=> trans-Hex-2-enoyl-CoA + H2O (R04749, EC 4.2.1.17). Catalysed by enoyl-CoA hydratase: echA8_3.
(23) (S)-Hydroxyhexanoyl-CoA <=> 3-Oxohexanoyl-CoA. (S)-Hydroxyhexanoyl-CoA + NAD+ <=> 3-Oxohexanoyl-CoA + NADH + H+ (R04748, EC 1.1.1.35). Catalysed by 3-hydroxyacyl-CoA dehydrogenase: fadB.
(24) 3-Oxohexanoyl-CoA <=> Butanoyl-CoA + Acetyl-CoA. Acetyl-CoA + Butanoyl-CoA <=> CoA + 3-Oxohexanoyl-CoA (R01177, EC 2.3.1.16, 2.3.1.9). Catalysed by acetyl-CoA C-acetyltransferase: A6F68_00321, fadA_1, fadA_2 (A6F68_00909), fadA_3 (A6F68_01724), bktB (A6F68_01725), thlA (A6F68_02250), A6F68_02502, pcaF.
(25) Butanoyl-CoA <=> Crotonoyl-CoA. Butanoyl-CoA + FAD <=> FADH2 + Crotonoyl-CoA (R01175, EC 1.3.8.7). Catalysed by acyl-CoA dehydrogenase: mmgC_2, acrC_3, acd_1, A6F68_02196, acrC_4, bbsG.
(26) Crotonoyl-CoA <=> (S)-3-Hydroxybutanoyl-CoA. (S)-3-Hydroxybutanoyl-CoA <=> Crotonoyl-CoA + H2O (R03026, EC 4.2.1.17). Catalysed by enoyl-CoA hydratase: echA8_3.
(27) (S)-3-Hydroxybutanoyl-CoA <=> Acetoacetyl-CoA. (S)-3-Hydroxybutanoyl-CoA + NAD+ <=> Acetoacetyl-CoA + NADH + H+ (R01975, EC 1.1.1.35). Catalysed by 3-hydroxyacyl-CoA dehydrogenase: fadB.
(28) Acetoacetyl-CoA <=> Acetyl-CoA. 2 Acetyl-CoA <=> CoA + Acetoacetyl-CoA (R00238, EC 2.3.1.16, 2.3.1.9). Catalysed by acetyl-CoA C-acetyltransferase: A6F68_00321, fadA_1, fadA_2, fadA_3, bktB, thlA, A6F68_02502, pcaF.

Reaction sequence 3
(1) Acetyl-CoA + Oxaloacetate <=> Citrate. Citrate + CoA <=> Acetyl-CoA + H2O + Oxaloacetate (R00351, EC 2.3.3.1). Catalysed by citrate synthase: gltA (A6F68_02215).
(2) Citrate <=> Isocitrate. Citrate <=> cis-Aconitate + H2O (R01325, EC 4.2.1.3). Catalysed by aconitate hydratase A / 2-methylisocitrate dehydratase: acnA (A6F68_01166). Then: Isocitrate <=> cis-Aconitate + H2O (R01900, EC 4.2.1.3). Catalysed by aconitate hydratase A / 2-methylisocitrate dehydratase: acnA. Alternatively: Citrate <=> Isocitrate (R01324, EC 4.2.1.3). Catalysed by aconitate hydratase A / 2-methylisocitrate dehydratase: acnA.
(3) Isocitrate <=> 2-Oxoglutarate. Isocitrate + NADP+ <=> Oxalosuccinate + NADPH + H+ (R01899, EC 1.1.1.42). Catalysed by isocitrate dehydrogenase: icd (A6F68_01373). Then: Oxalosuccinate <=> 2-Oxoglutarate + CO2 (R00268, EC 1.1.1.42). Catalysed by isocitrate dehydrogenase: icd. Alternatively: Isocitrate + NADP+ <=> 2-Oxoglutarate + CO2 + NADPH + H+ (R00267, EC 1.1.1.42). Catalysed by isocitrate dehydrogenase: icd.
(4) 2-Oxoglutarate + Enzyme N6-(lipoyl)lysine => [Dihydrolipoyllysine-residue succinyltransferase] S-succinyldihydrolipoyllysine. 2-Oxoglutarate + Thiamin diphosphate <=> 3-Carboxy-1-hydroxypropyl-ThPP + CO2 (R00621, EC 1.2.4.2). Catalysed by 2-oxoglutarate dehydrogenase E1 component: sucA (A6F68_01315). Then: 3-Carboxy-1-hydroxypropyl-ThPP + Enzyme N6-(lipoyl)lysine <=> [Dihydrolipoyllysine-residue succinyltransferase] S-succinyldihydrolipoyllysine + Thiamin diphosphate (R03316, EC 1.2.4.2). Catalysed by 2-oxoglutarate dehydrogenase E1 component: sucA. Alternatively: 2-Oxoglutarate + Enzyme N6-(lipoyl)lysine <=> [Dihydrolipoyllysine-residue succinyltransferase] S-succinyldihydrolipoyllysine + CO2 (R01700, EC 1.2.4.2). Catalysed by 2-oxoglutarate dehydrogenase E1 component: sucA.
(5) [Dihydrolipoyllysine-residue succinyltransferase] S-succinyldihydrolipoyllysine => Succinyl-CoA + Enzyme N6-(dihydrolipoyl)lysine. Succinyl-CoA + Enzyme N6-(dihydrolipoyl)lysine <=> CoA + [Dihydrolipoyllysine-residue succinyltransferase] S-succinyldihydrolipoyllysine (R02570, EC 2.3.1.61). Catalysed by 2-oxoglutarate dehydrogenase E2 component (dihydrolipoamide succinyltransferase): sucB (A6F68_01314).
(6) Enzyme N6-(dihydrolipoyl)lysine <=> Enzyme N6-(lipoyl)lysine. Enzyme N6-(dihydrolipoyl)lysine + NAD+ <=> Enzyme N6-(lipoyl)lysine + NADH + H+ (R07618, EC 1.8.1.4). Catalysed by dihydrolipoyl dehydrogenase: lpd3 (A6F68_01312), lpd (A6F68_02340).
* Alternative to steps 4-5: 2-Oxoglutarate <=> Succinyl-CoA. 2 Reduced ferredoxin + Succinyl-CoA + CO2 + 2 H+ <=> 2 Oxidized ferredoxin + 2-Oxoglutarate + CoA (R01197, EC 1.2.7.11, 1.2.7.3). Catalysed by 2-oxoglutarate/2-oxoacid ferredoxin oxidoreductase subunit alpha: korA (A6F68_01961); 2-oxoglutarate/2-oxoacid ferredoxin oxidoreductase subunit beta: korB (A6F68_01962).
(7) Succinyl-CoA <=> Succinate. ATP + Succinate + CoA <=> ADP + Orthophosphate + Succinyl-CoA (R00405, EC 6.2.1.5). Catalysed by succinyl-CoA synthetase alpha subunit: sucD (A6F68_01316); succinyl-CoA synthetase beta subunit: sucC (A6F68_00635).
(8) Succinate <=> Fumarate. Quinone + Succinate <=> Hydroquinone + Fumarate (R02164, EC 1.3.5.1). Catalysed by succinate dehydrogenase flavoprotein subunit: sdhA (A6F68_01943); succinate dehydrogenase iron-sulfur subunit: sdhB (A6F68_02269); succinate dehydrogenase cytochrome b subunit: sdhC (A6F68_01941); succinate dehydrogenase membrane anchor subunit: A6F68_01942.
(9) Fumarate <=> (S)-Malate. (S)-Malate <=> Fumarate + H2O (R01082, EC 4.2.1.2). Catalysed by fumarate hydratase, class I: fumB (A6F68_00501); fumarate hydratase, class II: fumC (A6F68_01533).
(10) (S)-Malate <=> Oxaloacetate. (S)-Malate + NAD+ <=> Oxaloacetate + NADH + H+ (R00342, EC 1.1.1.37). Catalysed by malate dehydrogenase: mdh (A6F68_01317).

Reaction sequence 4 (genes listed for only part of it)
(1) GTP <=> Formamidopyrimidine nucleoside triphosphate. GTP + H2O <=> Formamidopyrimidine nucleoside triphosphate (R00428, EC 3.5.4.16). Catalysed by GTP cyclohydrolase IA: folE (A6F68_01910).
(2) Formamidopyrimidine nucleoside triphosphate <=> 2,5-Diaminopyrimidine nucleoside triphosphate. Formamidopyrimidine nucleoside triphosphate + H2O <=> 2,5-Diaminopyrimidine nucleoside triphosphate + Formate (R05046, EC 3.5.4.16). Catalysed by GTP cyclohydrolase IA: folE.
(3) 2,5-Diaminopyrimidine nucleoside triphosphate <=> 2,5-Diamino-6-(5'-triphosphoryl-3',4'-trihydroxy-2'-oxopentyl)-amino-4-oxopyrimidine (R05048, EC 3.5.4.16). Catalysed by GTP cyclohydrolase IA: folE.
(4) 2,5-Diamino-6-(5'-triphosphoryl-3',4'-trihydroxy-2'-oxopentyl)-amino-4-oxopyrimidine <=> 7,8-Dihydroneopterin 3'-triphosphate. 7,8-Dihydroneopterin 3'-triphosphate + H2O <=> 2,5-Diamino-6-(5'-triphosphoryl-3',4'-trihydroxy-2'-oxopentyl)-amino-4-oxopyrimidine (R04639, EC 3.5.4.16). Catalysed by GTP cyclohydrolase IA: folE.
(5) 7,8-Dihydroneopterin 3'-triphosphate <=> Dihydroneopterin phosphate. Reaction R04638. No gene is listed for this step.
(6) Dihydroneopterin phosphate <=> 7,8-Dihydroneopterin. Reaction R04621. No gene is listed for this step.
* Alternative to steps 5-6: 7,8-Dihydroneopterin 3'-triphosphate <=> 7,8-Dihydroneopterin. 7,8-Dihydroneopterin 3'-triphosphate + 3 H2O <=> 7,8-Dihydroneopterin + 3 Orthophosphate (R04620, EC 3.1.3.1). Catalysed by alkaline phosphatase D: pld (A6F68_00368), A6F68_00801.
(7) 7,8-Dihydroneopterin <=> 6-(Hydroxymethyl)-7,8-dihydropterin. 7,8-Dihydroneopterin <=> Glycolaldehyde + 6-(Hydroxymethyl)-7,8-dihydropterin (R03504, EC 4.1.2.25). Catalysed by 7,8-dihydroneopterin aldolase/epimerase/oxygenase: A6F68_01637.
(8) 6-(Hydroxymethyl)-7,8-dihydropterin <=> 6-Hydroxymethyl-7,8-dihydropterin diphosphate. ATP + 6-(Hydroxymethyl)-7,8-dihydropterin <=> AMP + 6-Hydroxymethyl-7,8-dihydropterin diphosphate (R03503, EC 2.7.6.3). Catalysed by 2-amino-4-hydroxy-6-hydroxymethyldihydropteridine diphosphokinase: folK (A6F68_00143).
(9) From the product of step 7: 6-(Hydroxymethyl)-7,8-dihydropterin <=> Dihydropteroate. 6-(Hydroxymethyl)-7,8-dihydropterin + 4-Aminobenzoate <=> Dihydropteroate + H2O (R03066, EC 2.5.1.15). Catalysed by dihydropteroate synthase: folP (A6F68_01600).
(10) From the product of step 8: 6-Hydroxymethyl-7,8-dihydropterin diphosphate <=> Dihydropteroate. 6-Hydroxymethyl-7,8-dihydropterin diphosphate + 4-Aminobenzoate <=> Diphosphate + Dihydropteroate (R03067, EC 2.5.1.15). Catalysed by dihydropteroate synthase: folP.
(11) Dihydropteroate <=> Dihydrofolate. ATP + Dihydropteroate + L-Glutamate <=> ADP + Orthophosphate + Dihydrofolate (R02237, EC 6.3.2.12, 6.3.2.17). Catalysed by dihydrofolate synthase / folylpolyglutamate synthase: fgs (A6F68_01389).
(12) Dihydrofolate <=> Tetrahydrofolate. Tetrahydrofolate + NAD+ <=> Dihydrofolate + NADH + H+ (R00936, EC 1.5.1.3). Catalysed by dihydrofolate reductase: dhfrIII (A6F68_00627). Alternatively: Tetrahydrofolate + NADP+ <=> Dihydrofolate + NADPH + H+ (R00939, EC 1.5.1.3). Catalysed by dihydrofolate reductase: dhfrIII.

Reaction sequence 5
(1) 5-Phospho-alpha-D-ribose 1-diphosphate + L-Glutamine <=> 5-Phosphoribosylamine. 5-Phosphoribosylamine + Diphosphate + L-Glutamate <=> L-Glutamine + 5-Phospho-alpha-D-ribose 1-diphosphate + H2O (R01072, EC 2.4.2.14). Catalysed by amidophosphoribosyltransferase: purF (A6F68_01969).
(2) 5-Phosphoribosylamine <=> 5'-Phosphoribosylglycinamide. ATP + 5-Phosphoribosylamine + Glycine <=> ADP + Orthophosphate + 5'-Phosphoribosylglycinamide (R04144, EC 6.3.4.13). Catalysed by phosphoribosylamine---glycine ligase: purD (A6F68_00538).
(3) 5'-Phosphoribosylglycinamide <=> 5'-Phosphoribosyl-N-formylglycinamide. 10-Formyltetrahydrofolate + 5'-Phosphoribosylglycinamide <=> Tetrahydrofolate + 5'-Phosphoribosyl-N-formylglycinamide (R04325, EC 2.1.2.2). Catalysed by phosphoribosylglycinamide formyltransferase 1: purN (A6F68_01775). Alternatively: Formate + ATP + 5'-Phosphoribosylglycinamide <=> ADP + Orthophosphate + 5'-Phosphoribosyl-N-formylglycinamide (R06974, EC 6.3.1.21). Catalysed by phosphoribosylglycinamide formyltransferase 2: purT (A6F68_00775).
(4) 5'-Phosphoribosyl-N-formylglycinamide <=> 2-(Formamido)-N1-(5'-phosphoribosyl)acetamidine. ATP + 5'-Phosphoribosyl-N-formylglycinamide + L-Glutamine + H2O <=> ADP + Orthophosphate + 2-(Formamido)-N1-(5'-phosphoribosyl)acetamidine + L-Glutamate (R04463, EC 6.3.5.3). Catalysed by phosphoribosylformylglycinamidine synthase subunit PurS: A6F68_02866; phosphoribosylformylglycinamidine synthase subunit PurQ / glutaminase: purQ (A6F68_02867); phosphoribosylformylglycinamidine synthase subunit PurL: purL (A6F68_02104).
(5) 2-(Formamido)-N1-(5'-phosphoribosyl)acetamidine <=> Aminoimidazole ribotide. ATP + 2-(Formamido)-N1-(5'-phosphoribosyl)acetamidine <=> ADP + Orthophosphate + Aminoimidazole ribotide (R04208, EC 6.3.3.1). Catalysed by phosphoribosylformylglycinamidine cyclo-ligase: purM (A6F68_01776).
(6) Aminoimidazole ribotide <=> 5-Carboxyamino-1-(5-phospho-D-ribosyl)imidazole. ATP + Aminoimidazole ribotide + HCO3- <=> ADP + Orthophosphate + 5-Carboxyamino-1-(5-phospho-D-ribosyl)imidazole (R07404, EC 6.3.4.18). Catalysed by 5-(carboxyamino)imidazole ribonucleotide synthase: purK (A6F68_00626).
(7) 5-Carboxyamino-1-(5-phospho-D-ribosyl)imidazole <=> 1-(5-Phospho-D-ribosyl)-5-amino-4-imidazolecarboxylate (R07405, EC 5.4.99.18). Catalysed by 5-(carboxyamino)imidazole ribonucleotide mutase: purE (A6F68_00625).
(8) 1-(5-Phospho-D-ribosyl)-5-amino-4-imidazolecarboxylate <=> 1-(5'-Phosphoribosyl)-5-amino-4-(N-succinocarboxamide)-imidazole. ATP + 1-(5-Phospho-D-ribosyl)-5-amino-4-imidazolecarboxylate + L-Aspartate <=> ADP + Orthophosphate + 1-(5'-Phosphoribosyl)-5-amino-4-(N-succinocarboxamide)-imidazole (R04591, EC 6.3.2.6). Catalysed by phosphoribosylaminoimidazole-succinocarboxamide synthase: purC (A6F68_02862).
(9) 1-(5'-Phosphoribosyl)-5-amino-4-(N-succinocarboxamide)-imidazole <=> 1-(5'-Phosphoribosyl)-5-amino-4-imidazolecarboxamide. 1-(5'-Phosphoribosyl)-5-amino-4-(N-succinocarboxamide)-imidazole <=> Fumarate + 1-(5'-Phosphoribosyl)-5-amino-4-imidazolecarboxamide (R04559, EC 4.3.2.2). Catalysed by adenylosuccinate lyase: purB (A6F68_01397).
(10) 1-(5'-Phosphoribosyl)-5-amino-4-imidazolecarboxamide <=> 1-(5'-Phosphoribosyl)-5-formamido-4-imidazolecarboxamide. 10-Formyltetrahydrofolate + 1-(5'-Phosphoribosyl)-5-amino-4-imidazolecarboxamide <=> Tetrahydrofolate + 1-(5'-Phosphoribosyl)-5-formamido-4-imidazolecarboxamide (R04560, EC 2.1.2.3). Catalysed by phosphoribosylaminoimidazolecarboxamide formyltransferase / IMP cyclohydrolase: purH (A6F68_00663).
(11) 1-(5'-Phosphoribosyl)-5-formamido-4-imidazolecarboxamide <=> IMP. IMP + H2O <=> 1-(5'-Phosphoribosyl)-5-formamido-4-imidazolecarboxamide (R01127, EC 3.5.4.10). Catalysed by phosphoribosylaminoimidazolecarboxamide formyltransferase / IMP cyclohydrolase: purH.

Reaction sequence 6
(1) Pyruvate <=> (S)-2-Acetolactate. (S)-2-Acetolactate + CO2 <=> 2 Pyruvate (R00226, EC 2.2.1.6). Catalysed by acetolactate synthase I/II/III large subunit: alsS (A6F68_01807), ilvB (A6F68_02098), ilvX (A6F68_02506); acetolactate synthase I/III small subunit: ilvH (A6F68_02097).
(2) (S)-2-Acetolactate <=> 3-Hydroxy-3-methyl-2-oxobutanoic acid (R05071, EC 1.1.1.86). Catalysed by ketol-acid reductoisomerase: ilvC (A6F68_02096).
(3) 3-Hydroxy-3-methyl-2-oxobutanoic acid => (R)-2,3-Dihydroxy-3-methylbutanoate. (R)-2,3-Dihydroxy-3-methylbutanoate + NADP+ <=> 3-Hydroxy-3-methyl-2-oxobutanoic acid + NADPH + H+ (R04440, EC 1.1.1.86). Catalysed by ketol-acid reductoisomerase: ilvC.
* Alternative to steps 2-3: (S)-2-Acetolactate => (R)-2,3-Dihydroxy-3-methylbutanoate. (R)-2,3-Dihydroxy-3-methylbutanoate + NADP+ <=> (S)-2-Acetolactate + NADPH + H+ (R04439, EC 1.1.1.86). Catalysed by ketol-acid reductoisomerase: ilvC.
(4) (R)-2,3-Dihydroxy-3-methylbutanoate <=> 3-Methyl-2-oxobutanoic acid. (R)-2,3-Dihydroxy-3-methylbutanoate <=> 3-Methyl-2-oxobutanoic acid + H2O (R04441, EC 4.2.1.9). Catalysed by dihydroxy-acid dehydratase: ilvD (A6F68_02292).
(5) 3-Methyl-2-oxobutanoic acid <=> L-Valine. L-Valine + 2-Oxoglutarate <=> 3-Methyl-2-oxobutanoic acid + L-Glutamate (R01214, EC 2.6.1.42). Catalysed by branched-chain amino acid aminotransferase: ilvE (A6F68_01742).
(6) New starting compound: 2-Oxobutanoate <=> (S)-2-Aceto-2-hydroxybutanoate. Pyruvate + 2-Oxobutanoate <=> (S)-2-Aceto-2-hydroxybutanoate + CO2 (R08648, EC 2.2.1.6). Catalysed by acetolactate synthase I/II/III large subunit: alsS, ilvB, ilvX; acetolactate synthase I/III small subunit: ilvH.
(7) (S)-2-Aceto-2-hydroxybutanoate <=> (R)-3-Hydroxy-3-methyl-2-oxopentanoate (R05069, EC 1.1.1.86). Catalysed by ketol-acid reductoisomerase: ilvC.
(8) (R)-3-Hydroxy-3-methyl-2-oxopentanoate => (R)-2,3-Dihydroxy-3-methylpentanoate. (R)-2,3-Dihydroxy-3-methylpentanoate + NADP+ <=> (R)-3-Hydroxy-3-methyl-2-oxopentanoate + NADPH + H+ (R05068, EC 1.1.1.86). Catalysed by ketol-acid reductoisomerase: ilvC.
(9) (R)-2,3-Dihydroxy-3-methylpentanoate <=> (S)-3-Methyl-2-oxopentanoic acid. (R)-2,3-Dihydroxy-3-methylpentanoate <=> (S)-3-Methyl-2-oxopentanoic acid + H2O (R05070, EC 4.2.1.9). Catalysed by dihydroxy-acid dehydratase: ilvD.
(10) (S)-3-Methyl-2-oxopentanoic acid <=> L-Isoleucine. L-Isoleucine + 2-Oxoglutarate <=> (S)-3-Methyl-2-oxopentanoic acid + L-Glutamate (R02199, EC 2.6.1.42). Catalysed by branched-chain amino acid aminotransferase: ilvE.

Reaction sequence 7
(1) 5-Phospho-alpha-D-ribose 1-diphosphate <=> 1-(5-Phospho-D-ribosyl)-ATP. 1-(5-Phospho-D-ribosyl)-ATP + Diphosphate <=> ATP + 5-Phospho-alpha-D-ribose 1-diphosphate (R01071, EC 2.4.2.17). Catalysed by ATP phosphoribosyltransferase: hisG (A6F68_01441); ATP phosphoribosyltransferase regulatory subunit: hisZ (A6F68_01542).
(2) 1-(5-Phospho-D-ribosyl)-ATP <=> Phosphoribosyl-AMP. 1-(5-Phospho-D-ribosyl)-ATP + H2O <=> Phosphoribosyl-AMP + Diphosphate (R04035, EC 3.6.1.31). Catalysed by phosphoribosyl-ATP pyrophosphohydrolase: hisE (A6F68_01676).
(3) Phosphoribosyl-AMP <=> 5-(5-Phospho-D-ribosylaminoformimino)-1-(5-phosphoribosyl)-imidazole-4-carboxamide. Phosphoribosyl-AMP + H2O <=> 5-(5-Phospho-D-ribosylaminoformimino)-1-(5-phosphoribosyl)-imidazole-4-carboxamide (R04037, EC 3.5.4.19). Catalysed by phosphoribosyl-AMP cyclohydrolase: A6F68_02306.
(4) 5-(5-Phospho-D-ribosylaminoformimino)-1-(5-phosphoribosyl)-imidazole-4-carboxamide <=> N-(5'-Phospho-D-1'-ribulosylformimino)-5-amino-1-(5''-phospho-D-ribosyl)-4-imidazolecarboxamide (R04640, EC 5.3.1.16). Catalysed by phosphoribosylformimino-5-aminoimidazole carboxamide ribotide isomerase: hisA (A6F68_01673).

The pathway described above: Metabolic pathways - Tsuneonella dongtanensis
KEGG pathway ado01100
Class: Pathway map
